Redox Metabolism in an organism or community that the file does not name
Subsystem of SRR9274824.asm1 (Gibbons-Lab/2021_microbiome_course_data), a genome-scale metabolic model of an organism or community that the file does not name. It holds 5 reactions and 6 genes.
The model file names no subsystems; reactions are grouped by the subsystem or pathway that their identifiers have in BiGG, VMH, KEGG or MetaCyc, so a group may be only a fragment of its pathway.

1. Aldehyde dehydrogenase  formaldehyde  NAD, EC 1.2.1.46
   Formaldehyde + H2O + NAD+ → Formate + 2 H+ + NADH  (cytosol)
   Genes: k141_42_31 or k141_42_66 or k141_55_159 or k141_58_57

2. FORMCOAL
   ATP + CoA + Formate ⇌ AMP + Formyl-CoA(4-) + Diphosphate  (cytosol)

3. Formyl coa hydrolase, EC 3.1.2.10
   Formyl-CoA(4-) + H2O → CoA + Formate + H+  (cytosol)
   Genes: k141_55_48

4. CMCBTFL
   Carboxymycobactin T (R=8 carbon, final carbon is carboxyl group) [cytosol] + Iron (Fe3+) [extracellular space] → Iron(III) chelated carboxymycobactin T (R=8 carbon, final carbon is carboxyl group) [cytosol]
   Genes: k141_3_54

5. CMCBTFU
   Iron(III) chelated carboxymycobactin T (R=8 carbon, final carbon is carboxyl group) → Carboxymycobactin T (R=8 carbon, final carbon is carboxyl group) + Iron (Fe3+) + H+  (cytosol)
   Genes: k141_3_54